One subsystem of EMBL GEMs Clostridium baratii str Sullivan, a genome-scale metabolic model of Clostridium baratii str Sullivan: 10 reactions and 13 genes.
The model file names no subsystems; reactions are grouped by the subsystem or pathway that their identifiers have in BiGG, VMH, KEGG or MetaCyc, so a group may be only a fragment of its pathway.

- ATP + Alpha-D-Ribose 5-phosphate <=> AMP + H+ + 5-Phospho-alpha-D-ribose 1-diphosphate in the cytosol. Phosphoribosylpyrophosphate synthetase (EC 2.7.6.1), encoded by WP_039310990.1 or NPD11_RS01400.
- ATP + 5-Phospho-alpha-D-ribose 1-diphosphate => Diphosphate + 1-(5-Phosphoribosyl)-ATP in the cytosol. ATP phosphoribosyltransferase (EC 2.4.2.17), encoded by WP_039314022.1.
- H2O + 1-(5-Phosphoribosyl)-ATP => H+ + Diphosphate + 1-(5-Phosphoribosyl)-AMP in the cytosol. Phosphoribosyl-ATP pyrophosphatase (EC 3.6.1.31), encoded by WP_039314034.1.
- H2O + 1-(5-Phosphoribosyl)-AMP => 1-(5-Phosphoribosyl)-5-[(5-phosphoribosylamino)methylideneamino]imidazole-4-carboxamide in the cytosol. Phosphoribosyl-AMP cyclohydrolase (EC 3.5.4.19), encoded by WP_039314032.1.
- 1-(5-Phosphoribosyl)-5-[(5-phosphoribosylamino)methylideneamino]imidazole-4-carboxamide <=> 5-[(5-phospho-1-deoxyribulos-1-ylamino)methylideneamino]-1-(5-phosphoribosyl)imidazole-4-carboxamide in the cytosol. 1-(5-phosphoribosyl)-5-[(5-phosphoribosylamino)methylideneamino)imidazole-4-carboxamide isomerase (EC 5.3.1.16), encoded by WP_039314030.1.
- L-Glutamine + 5-[(5-phospho-1-deoxyribulos-1-ylamino)methylideneamino]-1-(5-phosphoribosyl)imidazole-4-carboxamide => 5-Amino-1-(5-Phospho-D-ribosyl)imidazole-4-carboxamide + D-erythro-1-(Imidazol-4-yl)glycerol 3-phosphate + L-Glutamate + H+ in the cytosol. Imidazole-glycerol-3-phosphate synthase (EC 4.1.3.-), encoded by WP_039314028.1 and WP_052139512.1.
- D-erythro-1-(Imidazol-4-yl)glycerol 3-phosphate => H2O + 3-(Imidazol-4-yl)-2-oxopropyl phosphate in the cytosol. Imidazoleglycerol-phosphate dehydratase (EC 4.2.1.19), encoded by WP_039314026.1.
- L-Glutamate + 3-(Imidazol-4-yl)-2-oxopropyl phosphate => 2-Oxoglutarate + L-Histidinol phosphate in the cytosol. Histidinol-phosphate transaminase (EC 2.6.1.9), encoded by WP_039316825.1.
- H2O + L-Histidinol phosphate => L-Histidinol + Phosphate in the cytosol. Histidinol-phosphatase (EC 3.1.3.15), encoded by WP_039314026.1 or WP_039314091.1 or WP_039315030.1.
- H2O + L-Histidinol + 2 NAD+ => 3 H+ + L-Histidine + 2 NADH in the cytosol. Histidinol dehydrogenase (EC 1.1.1.23), encoded by WP_039314024.1.

Subsystem: Histidine metabolism